One subsystem of 868129.3 (emmamglass/bacterialvaginosis_interactions), a genome-scale metabolic model of Prevotella bivia DSM 20514: 5 reactions and 10 genes.
The model file names no subsystems; reactions are grouped by the subsystem or pathway that their identifiers have in BiGG, VMH, KEGG or MetaCyc, so a group may be only a fragment of its pathway.
The model names genes by KEGG entries, such as exu:ESP131_04190. These are probably homologs, not this organism's own genes.

reaction | equation | compartment | EC | gene rule | PMID
Glyoxalase Ii | (R)-S-Lactoylglutathione + H2O <=> D-Lactate + GSH + H+ | cytosol | 3.1.2.6 | exu:ESP131_04190 or pje:CRM71_10340 or chih:GWR21_04590 or pls:VT03_25925 or scd:Spica_1159 | -
Malate Dehydrogenase (Oxaloacetate Decarboxylating) (Nadp+) | NADP + L-Malate <=> NADPH + CO2 + Pyruvate | cytosol | 1.1.1.40 | pdn:HMPREF9137_0167 | -
NTP:pyruvate O2-phosphotransferase | NTP + Pyruvate <=> NDP + Phosphoenolpyruvate + H+ | cytosol | 2.7.1.40 | mlp:MLM_2537 or pje:CRM71_12830 | -
Ppdk | ATP + Phosphate + Pyruvate => PPi + AMP + Phosphoenolpyruvate + 2 H+ | cytosol | 2.7.9.1 | pdn:HMPREF9137_2300 | -
ATP:pyruvate, water phosphotransferase | H2O + ATP + Pyruvate => Phosphate + AMP + Phosphoenolpyruvate + 3 H+ | cytosol | 2.7.9.2 | tmt:Tmath_0195 | -

Subsystem: Pyruvate metabolism